Phenylalanine metabolism in Xanthobacter autotrophicus (strain ATCC BAA-1158 / Py2)
Subsystem of Path2Models BMID000000140481, a genome-scale metabolic model of Xanthobacter autotrophicus (strain ATCC BAA-1158 / Py2). It holds 32 reactions and 67 genes.
The model assigns no subsystems; reactions are grouped by the KEGG pathway of their KEGG reaction, so a group may be only a fragment of its pathway. Arrows are two-way because the pipeline did not curate directions.

- H2O + 2-Hydroxy-6-oxonona-2,4-diene-1,9-dioate <=> H(+) + succinate(2-) + 2-Hydroxy-2,4-pentadienoate in the intracellular. 2-Hydroxy-6-oxonona-2,4-diene-1,9-dioate succinylhydrolase (EC 3.7.1.-), encoded by Xaut_0935. KEGG R02603.
- H2O + 2-Hydroxy-2,4-pentadienoate <=> 4-hydroxy-2-oxopentanoate in the intracellular. R02601 (EC 4.2.1.-, 4.2.1.80), encoded by Xaut_0936. KEGG R02601.
- pyruvate + acetaldehyde <=> 4-hydroxy-2-oxopentanoate in the intracellular. 4-hydroxy-2-oxopentanoate pyruvate-lyase (acetaldehyde-forming) (EC 4.1.3.39), encoded by Xaut_0938. KEGG R00750.
- H2O + 2-hydroxy-6-ketononatrienedioate <=> H(+) + fumarate(2-) + 2-Hydroxy-2,4-pentadienoate in the intracellular. R06789 (EC 3.7.1.-, 3.7.1.14), encoded by Xaut_0935. KEGG R06789.
- H(+) + 2-Hydroxy-6-oxonona-2,4-diene-1,9-dioate <=> dioxygen + 3-(2,3-dihydroxyphenyl)propanoate in the intracellular. R04376 (EC 1.13.11.16), encoded by Xaut_0932. KEGG R04376.
- H2O + NAD(+) + 3-(2,3-dihydroxyphenyl)propanoate <=> H(+) + NADH(2-) + 3-(3-hydroxyphenyl)propanoate + dioxygen in the intracellular. 3-(3-hydroxyphenyl)propanoate,NADH:oxygen oxidoreductase (2-hydroxylating) (EC 1.14.13.127), encoded by Xaut_0928 or Xaut_1304. KEGG R06786.
- H(+) + NADH(2-) + 3-coumarate + dioxygen <=> 2,3-dihydroxy-trans-cinnamate + H2O + NAD(+) in the intracellular. (2E)-3-(3-hydroxyphenyl)prop-2-enoate,NADH:oxygen oxidoreductase (2-hydroxylating) (EC 1.14.13.127), encoded by Xaut_0928 or Xaut_1304. KEGG R06787.
- H(+) + 2-hydroxy-6-ketononatrienedioate <=> 2,3-dihydroxy-trans-cinnamate + dioxygen in the intracellular. R06788 (EC 1.13.11.16), encoded by Xaut_0932. KEGG R06788.
- H2O + dioxygen + phenylethylamine <=> NH4(+) + hydrogen peroxide + phenylacetaldehyde in the intracellular. Phenethylamine:oxygen oxidoreductase (deaminating) (EC 1.4.3.21, 1.4.3.22, 1.4.3.4, 1.4.3.6), encoded by Xaut_0102 or Xaut_1419. KEGG R02613.
- H2O + D-phenylalanine zwitterion + an oxidized electron acceptor <=> NH4(+) + keto-phenylpyruvate + AH2 in the intracellular. D-phenylalanine:acceptor oxidoreductase (deaminating) (EC 1.4.99.1), encoded by Xaut_2304. KEGG R01374.
- H(+) + H2O + 2-phenylacetamide <=> H(+) + NH4(+) + phenylacetate in the intracellular. 2-phenylacetamide amidohydrolase (EC 3.5.1.4), encoded by Xaut_1052 or Xaut_4057. KEGG R02540.
- H2O + NAD(+) + L-phenylalanine <=> H(+) + NADH(2-) + NH4(+) + keto-phenylpyruvate in the intracellular. L-phenylalanine:NAD+ oxidoreductase (deaminating) (EC 1.4.1.20, 1.4.1.9), encoded by Xaut_0394 or Xaut_2737. KEGG R00688.
- H(+) + NADH(2-) + dioxygen + (2E)-3-phenylprop-2-enoate <=> (2E)-3-(cis-5,6-dihydroxycyclohexa-1,3-dien-1-yl)prop-2-enoate + NAD(+) in the intracellular. trans-cinnamate,NADH:oxygen oxidoreductase (2,3-hydroxylating) (EC 1.14.12.19), encoded by Xaut_2616. KEGG R06783.
- H(+) + NADH(2-) + 3-phenylpropionate + dioxygen <=> 3-(cis-5,6-dihydroxycyclohexa-1,3-dienyl)propanoate + NAD(+) in the intracellular. 3-phenylpropanoate,NADH:oxygen oxidoreductase (2,3-hydroxylating) (EC 1.14.12.19), encoded by Xaut_2616. KEGG R06782.
- H(+) + NADH(2-) + 3-oxoadipyl-CoA(5-) <=> 3-hydroxyadipyl-CoA + NAD(+) in the intracellular. (S)-3-hydroxyacyl-CoA:NAD+ oxidoreductase (EC 1.1.1.157, 1.1.1.35), encoded by Xaut_2157 or MetaCyc_GHS6_911_MONOMER. KEGG R06941.
- H2O + 2,3-didehydroadipoyl-CoA <=> 3-hydroxyadipyl-CoA in the intracellular. (3S)-3-hydroxyacyl-CoA hydro-lyase (EC 4.2.1.17), encoded by Xaut_1700 or Xaut_3308 or Xaut_4296. KEGG R06942.
- H(+) + NADH(2-) + acetyl-CoA(4-) <=> CoA + acetaldehyde + NAD(+) in the intracellular. acetaldehyde:NAD+ oxidoreductase (CoA-acetylating) (EC 1.2.1.10), encoded by Xaut_0937 or MetaCyc_GHS6_4922_MONOMER or MetaCyc_GHS6_368_MONOMER or MetaCyc_GHS6_912_MONOMER or MetaCyc_GHS6_947_MONOMER or MetaCyc_GHS6_1371_MONOMER or MetaCyc_GHS6_2741_MONOMER or MetaCyc_GHS6_2752_MONOMER or MetaCyc_GHS6_3412_MONOMER or MetaCyc_GHS6_3544_MONOMER. KEGG R00228.
- H(+) + NADH(2-) + phenylacetaldehyde <=> 2-phenylethanol + NAD(+) in the intracellular. Phenylethylalcohol:NAD+ oxidoreductase (EC 1.1.1.1, 1.1.1.90), encoded by MetaCyc_GHS6_178_MONOMER or MetaCyc_GHS6_409_MONOMER or MetaCyc_GHS6_674_MONOMER or MetaCyc_GHS6_681_MONOMER or MetaCyc_GHS6_1271_MONOMER or MetaCyc_GHS6_1348_MONOMER or MetaCyc_GHS6_1718_MONOMER or MetaCyc_GHS6_2341_MONOMER or MetaCyc_GHS6_2461_MONOMER or MetaCyc_GHS6_2636_MONOMER or MetaCyc_GHS6_3918_MONOMER or MetaCyc_GHS6_4086_MONOMER or MetaCyc_GHS6_4123_MONOMER or MetaCyc_GHS6_4801_MONOMER. KEGG R02611.
- H2O + dioxygen + L-phenylalanine <=> NH4(+) + keto-phenylpyruvate + hydrogen peroxide in the intracellular. L-Phenylalanine:oxygen oxidoreductase (deaminating) (EC 1.4.3.2), encoded by Xaut_0394 or Xaut_2737. KEGG R00689.
- 2-oxoglutarate + L-phenylalanine <=> keto-phenylpyruvate + L-glutamate in the intracellular. L-Phenylalanine:2-oxoglutarate aminotransferase (EC 2.6.1.1, 2.6.1.24, 2.6.1.42, 2.6.1.5, 2.6.1.57, 2.6.1.58, 2.6.1.60, 2.6.1.7, 2.6.1.9), encoded by Xaut_0394 or Xaut_2737 or MetaCyc_GHS6_302_MONOMER. KEGG R00694.
- 2-oxoglutarate + D-phenylalanine zwitterion <=> keto-phenylpyruvate + D-glutamate in the intracellular. D-Phenylalanine:2-oxoglutarate aminotransferase (EC 2.6.1.21), encoded by Xaut_4394. KEGG R01582.
- pyruvate + L-phenylalanine <=> keto-phenylpyruvate + L-alanine zwitterion in the intracellular. L-phenylalanine:pyruvate aminotransferase (EC 2.6.1.58), encoded by Xaut_0394 or Xaut_2737. KEGG R00692.
- diphosphate(3-) + AMP + phenylacetyl-CoA(4-) <=> CoA + ATP + phenylacetate in the intracellular. Phenylacetate:CoA ligase (EC 6.2.1.-, 6.2.1.30), encoded by Xaut_0901 or Xaut_1866 or Xaut_5019 or MetaCyc_GHS6_5098_MONOMER or MetaCyc_GHS6_906_MONOMER or MetaCyc_GHS6_5077_MONOMER. KEGG R02539.
- H2O + phenylacetyl-CoA(4-) <=> H(+) + CoA + phenylacetate in the intracellular. R09840 (EC 3.1.2.-), encoded by Xaut_0902. KEGG R09840.
- H2O + 2-(1,2-epoxy-1,2-dihydrophenyl)acetyl-CoA + NADP(+) <=> H(+) + dioxygen + phenylacetyl-CoA(4-) + NADPH in the intracellular. phenylacetyl-CoA:oxygen oxidoreductase (1,2-epoxidizing) (EC 1.14.13.149), encoded by Xaut_0896 or Xaut_0897 or Xaut_0898 or Xaut_0899 or Xaut_0900 or MetaCyc_GHS6_901_MONOMER. KEGG R09838.
- H(+) + L-phenylalanine <=> CO(2) + phenylethylamine in the intracellular. L-phenylalanine carboxy-lyase (phenylethylamine-forming) (EC 4.1.1.28, 4.1.1.53), encoded by Xaut_0071. KEGG R00699.
- benzoate + glycine <=> N-benzoylglycine + H2O in the intracellular. N-Benzoylglycine amidohydrolase (EC 3.5.1.32), encoded by Xaut_4367 or MetaCyc_GHS6_4423_MONOMER. KEGG R01424.
- oxepin-CoA <=> 2-(1,2-epoxy-1,2-dihydrophenyl)acetyl-CoA in the intracellular. 2-(1,2-epoxy-1,2-dihydrophenyl)acetyl-CoA isomerase (EC 5.3.3.18), encoded by Xaut_0903 or MetaCyc_GHS6_908_MONOMER. KEGG R09837.
- H2O + oxepin-CoA <=> 3-oxo-5,6-dehydrosuberyl-CoA semialdehyde in the intracellular. 2-oxepin-2(3H)-ylideneacetyl-CoA hydrolyase (EC 3.7.1.16), encoded by Xaut_0907 or MetaCyc_GHS6_912_MONOMER. KEGG R09836.
- H2O + 3-oxo-5,6-dehydrosuberyl-CoA semialdehyde + NADP(+) <=> 2 H(+) + 3-oxo-5,6-dehydrosuberyl-CoA + NADPH in the intracellular. 3-oxo-5,6-dehydrosuberyl-CoA semialdehyde:NADP+ oxidoreductase (EC 1.17.1.7), encoded by Xaut_0907 or MetaCyc_GHS6_912_MONOMER. KEGG R09820.
- CoA + 3-oxo-5,6-dehydrosuberyl-CoA <=> acetyl-CoA(4-) + 2,3-didehydroadipoyl-CoA in the intracellular. R09839, encoded by Xaut_0903. KEGG R09839.
- CoA + 3-oxoadipyl-CoA(5-) <=> acetyl-CoA(4-) + succinyl-CoA(5-) in the intracellular. Succinyl-CoA:acetyl-CoA C-acyltransferase (EC 2.3.1.-, 2.3.1.16, 2.3.1.174), encoded by Xaut_0625 or Xaut_0916 or Xaut_4443. KEGG R00829.

Genes: Xaut_0938, Xaut_0901, Xaut_1866, Xaut_5019, MetaCyc_GHS6_5098_MONOMER, MetaCyc_GHS6_906_MONOMER, MetaCyc_GHS6_5077_MONOMER, Xaut_0936, Xaut_0935, Xaut_0932, Xaut_0928, Xaut_1304, Xaut_0071, Xaut_0102, Xaut_1419, Xaut_0394, Xaut_2737, MetaCyc_GHS6_302_MONOMER, Xaut_4394, Xaut_2304, Xaut_1052, Xaut_4057, Xaut_2616, Xaut_4367, MetaCyc_GHS6_4423_MONOMER, Xaut_0896, Xaut_0897, Xaut_0898, Xaut_0899, Xaut_0900, MetaCyc_GHS6_901_MONOMER, Xaut_0903, MetaCyc_GHS6_908_MONOMER, Xaut_0907, MetaCyc_GHS6_912_MONOMER, Xaut_1700, Xaut_3308, Xaut_4296, Xaut_2157, MetaCyc_GHS6_911_MONOMER, Xaut_0902, Xaut_0625, Xaut_0916, Xaut_4443, Xaut_0937, MetaCyc_GHS6_4922_MONOMER, MetaCyc_GHS6_368_MONOMER, MetaCyc_GHS6_947_MONOMER, MetaCyc_GHS6_1371_MONOMER, MetaCyc_GHS6_2741_MONOMER, MetaCyc_GHS6_2752_MONOMER, MetaCyc_GHS6_3412_MONOMER, MetaCyc_GHS6_3544_MONOMER, MetaCyc_GHS6_178_MONOMER, MetaCyc_GHS6_409_MONOMER, MetaCyc_GHS6_674_MONOMER, MetaCyc_GHS6_681_MONOMER, MetaCyc_GHS6_1271_MONOMER, MetaCyc_GHS6_1348_MONOMER, MetaCyc_GHS6_1718_MONOMER, MetaCyc_GHS6_2341_MONOMER, MetaCyc_GHS6_2461_MONOMER, MetaCyc_GHS6_2636_MONOMER, MetaCyc_GHS6_3918_MONOMER, MetaCyc_GHS6_4086_MONOMER, MetaCyc_GHS6_4123_MONOMER, MetaCyc_GHS6_4801_MONOMER